Pseudomonas putida KT2440 (brsynth/rptools), a genome-scale metabolic model of Pseudomonas putida KT2440: subsystems with one or two reactions (part 2 of 3)

seed:Benzoate degradation
- H(+) + NADH + benzoate + O2 => (1R,6S)-1,6-dihydroxycyclohexa-2,4-diene-1-carboxylate + NAD(+) in the cytoplasm. R4825A25E (EC 1.14.12.10), encoded by (Q88I38_PSEPK and Q88I39_PSEPK and Q88I40_PSEPK) or (pWW0_100 and pWW0_101 and pWW0_102).
- (1R,6S)-1,6-dihydroxycyclohexa-2,4-diene-1-carboxylate + NAD(+) => NADH + CO2 + catechol in the cytoplasm. RA166E429 (EC 1.3.1.25), encoded by Q88I37_PSEPK or pWW0_099.

seed:Benzoate degradation/Benzoate to Catechol
- H(+) + NADH + benzoate + O2 => (1R,6S)-1,6-dihydroxycyclohexa-2,4-diene-1-carboxylate + NAD(+) in the cytoplasm. R4825A25E (EC 1.14.12.10), encoded by (Q88I38_PSEPK and Q88I39_PSEPK and Q88I40_PSEPK) or (pWW0_100 and pWW0_101 and pWW0_102).
- (1R,6S)-1,6-dihydroxycyclohexa-2,4-diene-1-carboxylate + NAD(+) => NADH + CO2 + catechol in the cytoplasm. RA166E429 (EC 1.3.1.25), encoded by Q88I37_PSEPK or pWW0_099.

seed:Benzoate degradation/Benzoate to Hydroxybenzoate
- H(+) + NADH + benzoate + O2 => (1R,6S)-1,6-dihydroxycyclohexa-2,4-diene-1-carboxylate + NAD(+) in the cytoplasm. R4825A25E (EC 1.14.12.10), encoded by (Q88I38_PSEPK and Q88I39_PSEPK and Q88I40_PSEPK) or (pWW0_100 and pWW0_101 and pWW0_102).
- (1R,6S)-1,6-dihydroxycyclohexa-2,4-diene-1-carboxylate + NAD(+) => NADH + CO2 + catechol in the cytoplasm. RA166E429 (EC 1.3.1.25), encoded by Q88I37_PSEPK or pWW0_099.

metacyc:L-arginine degradation III (arginine decarboxylase/agmatinase pathway)
- H(+) + L-arginine => CO2 + agmatine in the cytoplasm. R99B31807 (EC 4.1.1.19), encoded by SPEA_PSEPK.
- H2O + agmatine => urea + putrescine in the cytoplasm. R4938DB0B (EC 3.5.3.11), encoded by Q88KU3_PSEPK.

metacyc:putrescine biosynthesis I
- H(+) + L-arginine => CO2 + agmatine in the cytoplasm. R99B31807 (EC 4.1.1.19), encoded by SPEA_PSEPK.
- H2O + agmatine => urea + putrescine in the cytoplasm. R4938DB0B (EC 3.5.3.11), encoded by Q88KU3_PSEPK.

metacyc:UTP and CTP dephosphorylation II
- UTP + H2O + ATP + L-glutamine => 2 H(+) + CTP + ADP + L-glutamate + phosphate in the cytoplasm. R499438FB (EC 6.3.4.2), encoded by PYRG_PSEPK.

metacyc:purine deoxyribonucleosides degradation I
- H(+) + H2O + 2'-deoxyadenosine => NH4(+) + 2'-deoxyinosine in the cytoplasm. R4BA51054 (EC 3.5.4.4), encoded by ADE_PSEPK.

metacyc:purine deoxyribonucleosides degradation II
- H(+) + H2O + 2'-deoxyadenosine => NH4(+) + 2'-deoxyinosine in the cytoplasm. R4BA51054 (EC 3.5.4.4), encoded by ADE_PSEPK.

metacyc:pyrimidine nucleobases salvage II
- H(+) + H2O + cytosine => NH4(+) + uracil in the cytoplasm. R4CA6511B (EC 3.5.4.1), encoded by Q88I13_PSEPK.

metacyc:pyrimidine ribonucleosides salvage III
- H(+) + H2O + cytosine => NH4(+) + uracil in the cytoplasm. R4CA6511B (EC 3.5.4.1), encoded by Q88I13_PSEPK.

metacyc:mono-trans, poly-cis decaprenyl phosphate biosynthesis
- dimethylallyl diphosphate <=> isopentenyl diphosphate in the cytoplasm. R4D22A370 (EC 5.3.3.2), encoded by Q88QC9_PSEPK.
- dimethylallyl diphosphate + isopentenyl diphosphate => (2E)-geranyl diphosphate + diphosphate in the cytoplasm. RBCEFD4FC (EC 2.5.1.1), encoded by Q88QG6_PSEPK.

metacyc:methyl phomopsenoate biosynthesis
- (2E)-geranyl diphosphate + isopentenyl diphosphate => diphosphate + (2E,6E)-farnesyl diphosphate in the cytoplasm. R4E5FD3D5 (EC 2.5.1.10), encoded by Q88QG6_PSEPK.

metacyc:stellatic acid biosynthesis
- dimethylallyl diphosphate + isopentenyl diphosphate => (2E)-geranyl diphosphate + diphosphate in the cytoplasm. RBCEFD4FC (EC 2.5.1.1), encoded by Q88QG6_PSEPK.
- (2E)-geranyl diphosphate + isopentenyl diphosphate => diphosphate + (2E,6E)-farnesyl diphosphate in the cytoplasm. R4E5FD3D5 (EC 2.5.1.10), encoded by Q88QG6_PSEPK.

seed:D-galactarate, D-glucarate and D-glycerate catabolism
- D-glycerate + ATP => H(+) + 3-phospho-D-glycerate + ADP in the cytoplasm. R4ED37718 (EC 2.7.1.31), encoded by Q88I24_PSEPK.
- D-glycerate + NAD(+) <=> H(+) + NADH + 2-hydroxy-3-oxopropanoate in the cytoplasm. REF2EC274 (EC 1.1.1.60), encoded by Q88F01_PSEPK.

seed:D-galactarate, D-glucarate and D-glycerate catabolism/Galactarate to Dioxopentanoate
- D-glycerate + ATP => H(+) + 3-phospho-D-glycerate + ADP in the cytoplasm. R4ED37718 (EC 2.7.1.31), encoded by Q88I24_PSEPK.
- D-glycerate + NAD(+) <=> H(+) + NADH + 2-hydroxy-3-oxopropanoate in the cytoplasm. REF2EC274 (EC 1.1.1.60), encoded by Q88F01_PSEPK.

seed:D-galactarate, D-glucarate and D-glycerate catabolism/Galactarate to Pyruvate and Glycerate3P
- D-glycerate + ATP => H(+) + 3-phospho-D-glycerate + ADP in the cytoplasm. R4ED37718 (EC 2.7.1.31), encoded by Q88I24_PSEPK.
- D-glycerate + NAD(+) <=> H(+) + NADH + 2-hydroxy-3-oxopropanoate in the cytoplasm. REF2EC274 (EC 1.1.1.60), encoded by Q88F01_PSEPK.

seed:D-galactarate, D-glucarate and D-glycerate catabolism/Glucarate to Dioxopentanoate
- D-glycerate + ATP => H(+) + 3-phospho-D-glycerate + ADP in the cytoplasm. R4ED37718 (EC 2.7.1.31), encoded by Q88I24_PSEPK.
- D-glycerate + NAD(+) <=> H(+) + NADH + 2-hydroxy-3-oxopropanoate in the cytoplasm. REF2EC274 (EC 1.1.1.60), encoded by Q88F01_PSEPK.

seed:D-galactarate, D-glucarate and D-glycerate catabolism/Glucarate to Pyruvate and Glycerate3P
- D-glycerate + ATP => H(+) + 3-phospho-D-glycerate + ADP in the cytoplasm. R4ED37718 (EC 2.7.1.31), encoded by Q88I24_PSEPK.
- D-glycerate + NAD(+) <=> H(+) + NADH + 2-hydroxy-3-oxopropanoate in the cytoplasm. REF2EC274 (EC 1.1.1.60), encoded by Q88F01_PSEPK.

metacyc:4-chlorobenzoate degradation
- H(+) + 4-hydroxybenzoate + O2 + NADPH => H2O + 3,4-dihydroxybenzoate + NADP(+) in the cytoplasm. R4F62645C (EC 1.14.13.2, 1.14.13.33), encoded by Q88H28_PSEPK.

metacyc:4-hydroxymandelate degradation
- H2O + 4-hydroxybenzaldehyde + NAD(+) => 2 H(+) + NADH + 4-hydroxybenzoate in the cytoplasm. RBD5405E2 (EC 1.2.1.28, 1.2.1.64), encoded by Q88HJ9_PSEPK.
- H(+) + 4-hydroxybenzoate + O2 + NADPH => H2O + 3,4-dihydroxybenzoate + NADP(+) in the cytoplasm. R4F62645C (EC 1.14.13.2, 1.14.13.33), encoded by Q88H28_PSEPK.

metacyc:4-methylphenol degradation to protocatechuate
- H(+) + 4-hydroxybenzoate + O2 + NADPH => H2O + 3,4-dihydroxybenzoate + NADP(+) in the cytoplasm. R4F62645C (EC 1.14.13.2, 1.14.13.33), encoded by Q88H28_PSEPK.

metacyc:bisphenol A degradation
- H(+) + 4-hydroxybenzoate + O2 + NADPH => H2O + 3,4-dihydroxybenzoate + NADP(+) in the cytoplasm. R4F62645C (EC 1.14.13.2, 1.14.13.33), encoded by Q88H28_PSEPK.

metacyc:glutathione-glutaredoxin redox reactions
- H(+) + glutathione disulfide + NADPH => NADP(+) + 2 glutathione in the cytoplasm. R50B943CA (EC 1.8.1.7), encoded by Q88GA5_PSEPK.

metacyc:glutathione-peroxide redox reactions
- H(+) + glutathione disulfide + NADPH => NADP(+) + 2 glutathione in the cytoplasm. R50B943CA (EC 1.8.1.7), encoded by Q88GA5_PSEPK.
- glutathione disulfide + 2 H2O <=> H2O2 + 2 glutathione in the cytoplasm. RF77F3F23 (EC 1.11.1.9), encoded by Q88LQ5_PSEPK or Q88M88_PSEPK or Q88PS1_PSEPK.

metacyc:tetrahydrofolate biosynthesis
- ATP + 7,8-dihydropteroate + L-glutamate => H(+) + 7,8-dihydrofolate + ADP + phosphate in the cytoplasm. R52C2A66F (EC 6.3.2.12, 6.3.2.17), encoded by Q88LD8_PSEPK.

metacyc:pyrimidine deoxyribonucleotides dephosphorylation
- H2O + dUTP => H(+) + diphosphate + dUMP in the cytoplasm. R562E14E9 (EC 3.6.1.-, 3.6.1.23, 3.6.1.9), encoded by DUT_PSEPK.

metacyc:taurine degradation IV
- 2-oxoglutarate + taurine + O2 => H(+) + sulfite + CO2 + aminoacetaldehyde + succinate in the cytoplasm. R56D079 (EC 1.14.11.17), encoded by Q88RA3_PSEPK.

metacyc:adenine and adenosine salvage III
- hypoxanthine + 5-phospho-alpha-D-ribose 1-diphosphate => diphosphate + IMP in the cytoplasm. R5714A26 (EC 2.4.2.8), encoded by Q88PV1_PSEPK.
- H(+) + H2O + adenosine => NH4(+) + inosine in the cytoplasm. R973F82C0 (EC 3.5.4.4), encoded by ADE_PSEPK.

metacyc:adenine salvage
- hypoxanthine + 5-phospho-alpha-D-ribose 1-diphosphate => diphosphate + IMP in the cytoplasm. R5714A26 (EC 2.4.2.8), encoded by Q88PV1_PSEPK.
- adenine + 5-phospho-alpha-D-ribose 1-diphosphate => diphosphate + AMP in the cytoplasm. RCB51EE07 (EC 2.4.2.7, 2.4.2.8), encoded by APT_PSEPK.

metacyc:L-aspartate biosynthesis
- 2-oxoglutarate + L-aspartate <=> oxaloacetate + L-glutamate in the cytoplasm. R57BBA729 (EC 2.6.1.1), encoded by Q88GK0_PSEPK.

metacyc:L-aspartate degradation I
- 2-oxoglutarate + L-aspartate <=> oxaloacetate + L-glutamate in the cytoplasm. R57BBA729 (EC 2.6.1.1), encoded by Q88GK0_PSEPK.

metacyc:L-glutamate degradation II
- 2-oxoglutarate + L-aspartate <=> oxaloacetate + L-glutamate in the cytoplasm. R57BBA729 (EC 2.6.1.1), encoded by Q88GK0_PSEPK.
- L-aspartate => NH4(+) + fumarate in the cytoplasm. R90B66DB3 (EC 4.3.1.1), encoded by Q88C45_PSEPK.

metacyc:L-lysine degradation III
- 5-oxopentanoate + H2O + NAD(+) <=> 2 H(+) + NADH + glutarate in the cytoplasm. R5827E5B4 (EC 1.2.1.20), encoded by DAVD_PSEPK.
- 5-oxopentanoate + L-glutamate <=> 2-oxoglutarate + 5-aminopentanoate in the cytoplasm. RFB242488 (EC 2.6.1.48), encoded by DAVT_PSEPK.

metacyc:L-arginine degradation V (arginine deiminase pathway)
- H2O + L-arginine => NH4(+) + L-citrulline in the cytoplasm. R59690FF8 (EC 3.5.3.6), encoded by ARCA_PSEPK.

metacyc:L-arabinose degradation IV
- H2O + acetyl-CoA + glyoxylate => H(+) + CoA + (S)-malate in the cytoplasm. R59C3623B (EC 2.3.3.9), encoded by MASZ_PSEPK.

metacyc:glycolate and glyoxylate degradation II
- H2O + acetyl-CoA + glyoxylate => H(+) + CoA + (S)-malate in the cytoplasm. R59C3623B (EC 2.3.3.9), encoded by MASZ_PSEPK.

metacyc:xylose degradation IV
- H2O + acetyl-CoA + glyoxylate => H(+) + CoA + (S)-malate in the cytoplasm. R59C3623B (EC 2.3.3.9), encoded by MASZ_PSEPK.

metacyc:glycine betaine biosynthesis II (Gram-positive bacteria)
- NAD(+) + choline => H(+) + NADH + betaine aldehyde in the cytoplasm. R5AE776FD (EC 1.1.1.1), encoded by BETA_PSEPK.
- H2O + betaine aldehyde + NAD(+) => 2 H(+) + NADH + betaine in the cytoplasm. R9F6FFF00 (EC 1.2.1.8), encoded by BETB_PSEPK.

metacyc:C4 photosynthetic carbon assimilation cycle, NADP-ME type
- CO2 + H2O <=> H(+) + hydrogencarbonate in the cytoplasm. R5C2F31DB (EC 4.2.1.1), no gene assigned.

metacyc:CO2 fixation into oxaloacetate (anaplerotic)
- CO2 + H2O <=> H(+) + hydrogencarbonate in the cytoplasm. R5C2F31DB (EC 4.2.1.1), no gene assigned.

metacyc:cyanate degradation
- CO2 + H2O <=> H(+) + hydrogencarbonate in the cytoplasm. R5C2F31DB (EC 4.2.1.1), no gene assigned.

seed:Cyanate hydrolysis
- CO2 + H2O <=> H(+) + hydrogencarbonate in the cytoplasm. R5C2F31DB (EC 4.2.1.1), no gene assigned.

seed:Cyanate hydrolysis/Cyanate to Ammonia
- CO2 + H2O <=> H(+) + hydrogencarbonate in the cytoplasm. R5C2F31DB (EC 4.2.1.1), no gene assigned.

metacyc:sulfate reduction I (assimilatory)
- 4 H(+) + sulfite + 3 NADPH => 3 H2O + 3 NADP(+) + hydrogen sulfide in the cytoplasm. R5CD85618 (EC 1.8.1.2), encoded by Q88KB9_PSEPK and Q88PJ0_PSEPK.

kegg:Novobiocin biosynthesis
- prephenate + NAD(+) => NADH + CO2 + 3-(4-hydroxyphenyl)pyruvate in the cytoplasm. R5EDF42A7 (EC 1.3.1.12), encoded by Q88M05_PSEPK.
- 3-(4-hydroxyphenyl)pyruvate + L-glutamate <=> 2-oxoglutarate + L-tyrosine in the cytoplasm. R7F0E3AF7 (EC 2.6.1.1, 2.6.1.5, 2.6.1.57, 2.6.1.9), encoded by Q88GX7_PSEPK or Q88LG1_PSEPK.

metacyc:3-dimethylallyl-4-hydroxybenzoate biosynthesis
- prephenate + NAD(+) => NADH + CO2 + 3-(4-hydroxyphenyl)pyruvate in the cytoplasm. R5EDF42A7 (EC 1.3.1.12), encoded by Q88M05_PSEPK.

metacyc:D-cycloserine biosynthesis
- CoA + O-acetyl-L-serine <=> acetyl-CoA + L-serine in the cytoplasm. R5F46211E (EC 2.3.1.30), encoded by Q88PL0_PSEPK.

metacyc:L-cysteine biosynthesis I
- CoA + O-acetyl-L-serine <=> acetyl-CoA + L-serine in the cytoplasm. R5F46211E (EC 2.3.1.30), encoded by Q88PL0_PSEPK.
- O-acetyl-L-serine + hydrogen sulfide => acetate + L-cysteine in the cytoplasm. RA0B9C5E6 (EC 2.5.1.47, 2.5.1.65), encoded by Q88E95_PSEPK or Q88MC0_PSEPK.

metacyc:seleno-amino acid biosynthesis
- CoA + O-acetyl-L-serine <=> acetyl-CoA + L-serine in the cytoplasm. R5F46211E (EC 2.3.1.30), encoded by Q88PL0_PSEPK.

metacyc:L-citrulline-nitric oxide cycle
- L-arginine + fumarate <=> 2-(N(omega)-L-arginino)succinate in the cytoplasm. R5F4CEC96 (EC 4.3.2.1), encoded by ARLY_PSEPK.
- L-citrulline + ATP + L-aspartate => H(+) + diphosphate + AMP + 2-(N(omega)-L-arginino)succinate in the cytoplasm. R71BD1CCF (EC 6.3.4.5), encoded by ASSY_PSEPK.

metacyc:2'-deoxy-alpha-D-ribose 1-phosphate degradation
- CoA + acetaldehyde + NAD(+) <=> H(+) + NADH + acetyl-CoA in the cytoplasm. R60B0BE3 (EC 1.2.1.10), encoded by pWW0_093.

metacyc:2-aminoethylphosphonate degradation I
- CoA + acetaldehyde + NAD(+) <=> H(+) + NADH + acetyl-CoA in the cytoplasm. R60B0BE3 (EC 1.2.1.10), encoded by pWW0_093.

metacyc:2-oxopentenoate degradation
- CoA + acetaldehyde + NAD(+) <=> H(+) + NADH + acetyl-CoA in the cytoplasm. R60B0BE3 (EC 1.2.1.10), encoded by pWW0_093.

metacyc:ethanol degradation I
- H(+) + NADH + acetaldehyde => ethanol + NAD(+) in the cytoplasm. R7440BED0 (EC 1.1.1.1, 1.1.1.71), encoded by Q88G86_PSEPK.
- CoA + acetaldehyde + NAD(+) <=> H(+) + NADH + acetyl-CoA in the cytoplasm. R60B0BE3 (EC 1.2.1.10), encoded by pWW0_093.

metacyc:pyruvate fermentation to ethanol I
- H(+) + NADH + acetaldehyde => ethanol + NAD(+) in the cytoplasm. R7440BED0 (EC 1.1.1.1, 1.1.1.71), encoded by Q88G86_PSEPK.
- CoA + acetaldehyde + NAD(+) <=> H(+) + NADH + acetyl-CoA in the cytoplasm. R60B0BE3 (EC 1.2.1.10), encoded by pWW0_093.

metacyc:pyruvate fermentation to ethanol III
- H(+) + NADH + acetaldehyde => ethanol + NAD(+) in the cytoplasm. R7440BED0 (EC 1.1.1.1, 1.1.1.71), encoded by Q88G86_PSEPK.
- CoA + acetaldehyde + NAD(+) <=> H(+) + NADH + acetyl-CoA in the cytoplasm. R60B0BE3 (EC 1.2.1.10), encoded by pWW0_093.

metacyc:triethylamine degradation
- CoA + acetaldehyde + NAD(+) <=> H(+) + NADH + acetyl-CoA in the cytoplasm. R60B0BE3 (EC 1.2.1.10), encoded by pWW0_093.

metacyc:RXN-13158
- H(+) + NADH + (2S)-2-isopropyl-3-oxosuccinate <=> NAD(+) + (2R,3S)-3-isopropylmalate in the cytoplasm. R632A298A (EC 1.1.1.85), encoded by LEU3_PSEPK.
- H(+) + (2S)-2-isopropyl-3-oxosuccinate => CO2 + 4-methyl-2-oxopentanoate in the cytoplasm. R8F26F3B4 (EC 1.1.1.85), no gene assigned.

kegg:Neomycin, kanamycin and gentamicin biosynthesis
- ATP + D-glucose => H(+) + D-glucopyranose 6-phosphate + ADP in the cytoplasm. R63B5848B (EC 2.7.1.1, 2.7.1.2), encoded by Q88P42_PSEPK.

kegg:Streptomycin biosynthesis
- ATP + D-glucose => H(+) + D-glucopyranose 6-phosphate + ADP in the cytoplasm. R63B5848B (EC 2.7.1.1, 2.7.1.2), encoded by Q88P42_PSEPK.
- D-glucopyranose 6-phosphate <=> D-glucopyranose 1-phosphate(2-) in the cytoplasm. RF9C3EA19 (EC 5.4.2.2, 5.4.2.5, 5.4.2.8), encoded by Q88LZ9_PSEPK.

metacyc:1,3-propanediol biosynthesis (engineered)
- ATP + D-glucose => H(+) + D-glucopyranose 6-phosphate + ADP in the cytoplasm. R63B5848B (EC 2.7.1.1, 2.7.1.2), encoded by Q88P42_PSEPK.

metacyc:GDP-glucose biosynthesis
- ATP + D-glucose => H(+) + D-glucopyranose 6-phosphate + ADP in the cytoplasm. R63B5848B (EC 2.7.1.1, 2.7.1.2), encoded by Q88P42_PSEPK.
- D-glucopyranose 6-phosphate <=> D-glucopyranose 1-phosphate(2-) in the cytoplasm. RF9C3EA19 (EC 5.4.2.2, 5.4.2.5, 5.4.2.8), encoded by Q88LZ9_PSEPK.

metacyc:UDP-N-acetyl-D-galactosamine biosynthesis II
- ATP + D-glucose => H(+) + D-glucopyranose 6-phosphate + ADP in the cytoplasm. R63B5848B (EC 2.7.1.1, 2.7.1.2), encoded by Q88P42_PSEPK.
- H(+) + UTP + N-acetyl-alpha-D-glucosamine 1-phosphate => diphosphate + UDP-N-acetyl-alpha-D-glucosamine in the cytoplasm. RCEB7D709 (EC 2.7.7.23), encoded by GLMU_PSEPK.

metacyc:glucose and glucose-1-phosphate degradation
- ATP + D-glucose => H(+) + D-glucopyranose 6-phosphate + ADP in the cytoplasm. R63B5848B (EC 2.7.1.1, 2.7.1.2), encoded by Q88P42_PSEPK.
- D-glucopyranose 6-phosphate <=> D-glucopyranose 1-phosphate(2-) in the cytoplasm. RF9C3EA19 (EC 5.4.2.2, 5.4.2.5, 5.4.2.8), encoded by Q88LZ9_PSEPK.

metacyc:glycogen degradation I
- ATP + D-glucose => H(+) + D-glucopyranose 6-phosphate + ADP in the cytoplasm. R63B5848B (EC 2.7.1.1, 2.7.1.2), encoded by Q88P42_PSEPK.
- D-glucopyranose 6-phosphate <=> D-glucopyranose 1-phosphate(2-) in the cytoplasm. RF9C3EA19 (EC 5.4.2.2, 5.4.2.5, 5.4.2.8), encoded by Q88LZ9_PSEPK.

metacyc:sucrose degradation III (sucrose invertase)
- ATP + D-glucose => H(+) + D-glucopyranose 6-phosphate + ADP in the cytoplasm. R63B5848B (EC 2.7.1.1, 2.7.1.2), encoded by Q88P42_PSEPK.

metacyc:trehalose degradation I (low osmolarity)
- ATP + D-glucose => H(+) + D-glucopyranose 6-phosphate + ADP in the cytoplasm. R63B5848B (EC 2.7.1.1, 2.7.1.2), encoded by Q88P42_PSEPK.

metacyc:trehalose degradation II (trehalase)
- ATP + D-glucose => H(+) + D-glucopyranose 6-phosphate + ADP in the cytoplasm. R63B5848B (EC 2.7.1.1, 2.7.1.2), encoded by Q88P42_PSEPK.

metacyc:trehalose degradation IV
- ATP + D-glucose => H(+) + D-glucopyranose 6-phosphate + ADP in the cytoplasm. R63B5848B (EC 2.7.1.1, 2.7.1.2), encoded by Q88P42_PSEPK.

metacyc:trehalose degradation V
- ATP + D-glucose => H(+) + D-glucopyranose 6-phosphate + ADP in the cytoplasm. R63B5848B (EC 2.7.1.1, 2.7.1.2), encoded by Q88P42_PSEPK.
- D-glucopyranose 6-phosphate <=> D-glucopyranose 1-phosphate(2-) in the cytoplasm. RF9C3EA19 (EC 5.4.2.2, 5.4.2.5, 5.4.2.8), encoded by Q88LZ9_PSEPK.

metacyc:hypotaurine degradation
- H2O + acetaldehyde + NAD(+) => 2 H(+) + NADH + acetate in the cytoplasm. R65796506_1 (EC 1.2.1.3, 1.2.1.5), encoded by Q88CC3_PSEPK or Q88H97_PSEPK or Q88JF5_PSEPK or Q88JG9_PSEPK or Q88JR0_PSEPK or Q88QE9_PSEPK.
- 2 H(+) + NADH + acetate <=> H2O + acetaldehyde + NAD(+) in the cytoplasm. R65796506_2 (EC 1.2.1.3, 1.2.1.5), encoded by Q88QE9_PSEPK.

seed:Proline, 4-hydroxyproline uptake and utilization
- 1-pyrroline-5-carboxylate + 2 H2O + NAD(+) => H(+) + NADH + L-glutamate in the cytoplasm. R65B6F499 (EC 1.2.1.88, 1.5.1.12), encoded by Q88D80_PSEPK.
- H(+) + 1-pyrroline-5-carboxylate + H2O <=> L-glutamate 5-semialdehyde in the cytoplasm. RF471B1E2, no gene assigned.

seed:Proline, 4-hydroxyproline uptake and utilization/Dioxopentanoate to Oxoglutarate
- 1-pyrroline-5-carboxylate + 2 H2O + NAD(+) => H(+) + NADH + L-glutamate in the cytoplasm. R65B6F499 (EC 1.2.1.88, 1.5.1.12), encoded by Q88D80_PSEPK.

seed:Proline, 4-hydroxyproline uptake and utilization/Hydroxyproline to Dioxopentanoate
- 1-pyrroline-5-carboxylate + 2 H2O + NAD(+) => H(+) + NADH + L-glutamate in the cytoplasm. R65B6F499 (EC 1.2.1.88, 1.5.1.12), encoded by Q88D80_PSEPK.

seed:Proline, 4-hydroxyproline uptake and utilization/Proline to Aminopentanoate
- 1-pyrroline-5-carboxylate + 2 H2O + NAD(+) => H(+) + NADH + L-glutamate in the cytoplasm. R65B6F499 (EC 1.2.1.88, 1.5.1.12), encoded by Q88D80_PSEPK.

seed:Proline, 4-hydroxyproline uptake and utilization/Proline to Glutamate
- 1-pyrroline-5-carboxylate + 2 H2O + NAD(+) => H(+) + NADH + L-glutamate in the cytoplasm. R65B6F499 (EC 1.2.1.88, 1.5.1.12), encoded by Q88D80_PSEPK.
- H(+) + 1-pyrroline-5-carboxylate + H2O <=> L-glutamate 5-semialdehyde in the cytoplasm. RF471B1E2, no gene assigned.

seed:Proline, 4-hydroxyproline uptake and utilization/Proline to Hydroxyproline
- 1-pyrroline-5-carboxylate + 2 H2O + NAD(+) => H(+) + NADH + L-glutamate in the cytoplasm. R65B6F499 (EC 1.2.1.88, 1.5.1.12), encoded by Q88D80_PSEPK.

metacyc:1.2.1.31-RXN
- H(+) + H2O + L-1-piperideine-6-carboxylate <=> (S)-2-amino-6-oxohexanoate in the cytoplasm. R675ED909 (EC 1.2.1.31, 1.4.1.18), no gene assigned.

metacyc:ALLYSINE-DEHYDROG-RXN
- H(+) + H2O + L-1-piperideine-6-carboxylate <=> (S)-2-amino-6-oxohexanoate in the cytoplasm. R675ED909 (EC 1.2.1.31, 1.4.1.18), no gene assigned.

metacyc:L-lysine degradation IX
- H(+) + H2O + L-1-piperideine-6-carboxylate <=> (S)-2-amino-6-oxohexanoate in the cytoplasm. R675ED909 (EC 1.2.1.31, 1.4.1.18), no gene assigned.

metacyc:L-lysine degradation VI
- H(+) + H2O + L-1-piperideine-6-carboxylate <=> (S)-2-amino-6-oxohexanoate in the cytoplasm. R675ED909 (EC 1.2.1.31, 1.4.1.18), no gene assigned.

metacyc:L-lysine degradation VIII
- H(+) + H2O + L-1-piperideine-6-carboxylate <=> (S)-2-amino-6-oxohexanoate in the cytoplasm. R675ED909 (EC 1.2.1.31, 1.4.1.18), no gene assigned.

metacyc:LYSINE-6-DEHYDROGENASE-RXN
- H(+) + H2O + L-1-piperideine-6-carboxylate <=> (S)-2-amino-6-oxohexanoate in the cytoplasm. R675ED909 (EC 1.2.1.31, 1.4.1.18), no gene assigned.

metacyc:5,6-dimethylbenzimidazole biosynthesis I (aerobic)
- riboflavin + ATP => H(+) + FMN + ADP in the cytoplasm. R6828AD40 (EC 2.7.1.26), encoded by Q88Q93_PSEPK.

metacyc:flavin biosynthesis IV (mammalian)
- riboflavin + ATP => H(+) + FMN + ADP in the cytoplasm. R6828AD40 (EC 2.7.1.26), encoded by Q88Q93_PSEPK.
- H(+) + FMN + ATP => diphosphate + FAD in the cytoplasm. RBB942DF5 (EC 2.7.7.2), encoded by Q88Q93_PSEPK.

metacyc:4-aminobenzoate biosynthesis
- 4-amino-4-deoxychorismate(1-) => H(+) + pyruvate + 4-aminobenzoate in the cytoplasm. R6933A465 (EC 4.1.3.38), encoded by Q88LL3_PSEPK.

metacyc:peptidoglycan biosynthesis I (meso-diaminopimelate containing)
- N-acetylmuramoyl-L-alanyl-D-glutamyl-meso-2,6-diaminopimelyl-D-alanyl-D-alanine-diphosphoundecaprenol + UDP-N-acetyl-alpha-D-glucosamine => H(+) + UDP + N-acetylmuramoyl-L-alanyl-D-glutamyl-meso-2,6-diaminopimelyl-D-alanyl-D-alanine-diphosphoundecaprenyl-N-acetylglucosamine in the cytoplasm. R6A6C62B1 (EC 2.4.1.227), encoded by MURG_PSEPK.

metacyc:3,6-anhydro-alpha-L-galactopyranose degradation
- 2-dehydro-3-deoxy-6-phospho-D-gluconate => pyruvate + D-glyceraldehyde 3-phosphate in the cytoplasm. R6BE75EA (EC 4.1.2.14, 4.1.2.55), encoded by Q88P29_PSEPK.

metacyc:4-deoxy-L-threo-hex-4-enopyranuronate degradation
- 2-dehydro-3-deoxy-6-phospho-D-gluconate => pyruvate + D-glyceraldehyde 3-phosphate in the cytoplasm. R6BE75EA (EC 4.1.2.14, 4.1.2.55), encoded by Q88P29_PSEPK.

metacyc:D-fructuronate degradation
- 2-dehydro-3-deoxy-6-phospho-D-gluconate => pyruvate + D-glyceraldehyde 3-phosphate in the cytoplasm. R6BE75EA (EC 4.1.2.14, 4.1.2.55), encoded by Q88P29_PSEPK.

metacyc:D-galacturonate degradation I
- 2-dehydro-3-deoxy-6-phospho-D-gluconate => pyruvate + D-glyceraldehyde 3-phosphate in the cytoplasm. R6BE75EA (EC 4.1.2.14, 4.1.2.55), encoded by Q88P29_PSEPK.

metacyc:D-glucosaminate degradation
- 2-dehydro-3-deoxy-6-phospho-D-gluconate => pyruvate + D-glyceraldehyde 3-phosphate in the cytoplasm. R6BE75EA (EC 4.1.2.14, 4.1.2.55), encoded by Q88P29_PSEPK.

seed:D-Galacturonate Utilization
- 2-dehydro-3-deoxy-6-phospho-D-gluconate => pyruvate + D-glyceraldehyde 3-phosphate in the cytoplasm. R6BE75EA (EC 4.1.2.14, 4.1.2.55), encoded by Q88P29_PSEPK.

seed:D-Galacturonate Utilization/Galacturonate to Glyceraldehyde3P
- 2-dehydro-3-deoxy-6-phospho-D-gluconate => pyruvate + D-glyceraldehyde 3-phosphate in the cytoplasm. R6BE75EA (EC 4.1.2.14, 4.1.2.55), encoded by Q88P29_PSEPK.

seed:D-Galacturonate Utilization/Glucuronate to Glyceraldehyde3P
- 2-dehydro-3-deoxy-6-phospho-D-gluconate => pyruvate + D-glyceraldehyde 3-phosphate in the cytoplasm. R6BE75EA (EC 4.1.2.14, 4.1.2.55), encoded by Q88P29_PSEPK.

metacyc:4-coumarate degradation (anaerobic)
- CoA + ATP + trans-4-coumarate => diphosphate + AMP + 4-coumaroyl-CoA in the cytoplasm. R6D599001 (EC 6.2.1.12), encoded by Q88HK0_PSEPK.

metacyc:4-hydroxybenzoate biosynthesis I (eukaryotes)
- CoA + ATP + trans-4-coumarate => diphosphate + AMP + 4-coumaroyl-CoA in the cytoplasm. R6D599001 (EC 6.2.1.12), encoded by Q88HK0_PSEPK.
- 3-(4-hydroxyphenyl)pyruvate + L-glutamate <=> 2-oxoglutarate + L-tyrosine in the cytoplasm. R7F0E3AF7 (EC 2.6.1.1, 2.6.1.5, 2.6.1.57, 2.6.1.9), encoded by Q88GX7_PSEPK or Q88LG1_PSEPK.

metacyc:4-hydroxybenzoate biosynthesis V
- CoA + ATP + trans-4-coumarate => diphosphate + AMP + 4-coumaroyl-CoA in the cytoplasm. R6D599001 (EC 6.2.1.12), encoded by Q88HK0_PSEPK.

metacyc:6-gingerol analog biosynthesis (engineered)
- CoA + ATP + trans-4-coumarate => diphosphate + AMP + 4-coumaroyl-CoA in the cytoplasm. R6D599001 (EC 6.2.1.12), encoded by Q88HK0_PSEPK.

metacyc:flavonoid biosynthesis
- CoA + ATP + trans-4-coumarate => diphosphate + AMP + 4-coumaroyl-CoA in the cytoplasm. R6D599001 (EC 6.2.1.12), encoded by Q88HK0_PSEPK.

metacyc:naringenin biosynthesis (engineered)
- CoA + ATP + trans-4-coumarate => diphosphate + AMP + 4-coumaroyl-CoA in the cytoplasm. R6D599001 (EC 6.2.1.12), encoded by Q88HK0_PSEPK.

metacyc:phaselate biosynthesis
- CoA + ATP + trans-4-coumarate => diphosphate + AMP + 4-coumaroyl-CoA in the cytoplasm. R6D599001 (EC 6.2.1.12), encoded by Q88HK0_PSEPK.

metacyc:phenylpropanoid biosynthesis
- CoA + ATP + trans-4-coumarate => diphosphate + AMP + 4-coumaroyl-CoA in the cytoplasm. R6D599001 (EC 6.2.1.12), encoded by Q88HK0_PSEPK.

metacyc:umbelliferone biosynthesis
- CoA + ATP + trans-4-coumarate => diphosphate + AMP + 4-coumaroyl-CoA in the cytoplasm. R6D599001 (EC 6.2.1.12), encoded by Q88HK0_PSEPK.

metacyc:xanthohumol biosynthesis
- CoA + ATP + trans-4-coumarate => diphosphate + AMP + 4-coumaroyl-CoA in the cytoplasm. R6D599001 (EC 6.2.1.12), encoded by Q88HK0_PSEPK.

metacyc:fatty acid biosynthesis initiation III
- H(+) + carboxyacetyl-[acyl-carrier protein] => acetyl-[acyl-carrier protein] + CO2 in the cytoplasm. R6ECA2A5D (EC 4.1.1.87), encoded by Q88FC3_PSEPK.
- H(+) + acetyl-[acyl-carrier protein] + carboxyacetyl-[acyl-carrier protein] => acetoacetyl-[acyl-carrier protein] + CO2 + holo-[acyl-carrier protein] in the cytoplasm. RC1D5E0D2 (EC 2.3.1.-, 2.3.1.179, 2.3.1.180, 2.3.1.41, 2.3.1.85, 2.3.1.86), encoded by Q88FC3_PSEPK.

metacyc:4-aminobutanoate degradation II
- succinate semialdehyde + H2O + NADP(+) <=> 2 H(+) + succinate + NADPH in the cytoplasm. R6EF38510 (EC 1.2.1.16, 1.2.1.79), encoded by DAVD_PSEPK.
- succinate semialdehyde + L-glutamate <=> 4-aminobutanoate + 2-oxoglutarate in the cytoplasm. R835EDBFE (EC 2.6.1.19), encoded by DAVT_PSEPK or Q88FI7_PSEPK.

metacyc:4-hydroxyphenylacetate degradation
- succinate semialdehyde + H2O + NADP(+) <=> 2 H(+) + succinate + NADPH in the cytoplasm. R6EF38510 (EC 1.2.1.16, 1.2.1.79), encoded by DAVD_PSEPK.

metacyc:nicotine degradation I (pyridine pathway)
- succinate semialdehyde + H2O + NADP(+) <=> 2 H(+) + succinate + NADPH in the cytoplasm. R6EF38510 (EC 1.2.1.16, 1.2.1.79), encoded by DAVD_PSEPK.
- succinate semialdehyde + L-glutamate <=> 4-aminobutanoate + 2-oxoglutarate in the cytoplasm. R835EDBFE (EC 2.6.1.19), encoded by DAVT_PSEPK or Q88FI7_PSEPK.

kegg:C5-Branched dibasic acid metabolism
- H(+) + 2 pyruvate => (2S)-2-acetolactate + CO2 in the cytoplasm. R6F8DFDA3 (EC 2.2.1.6), encoded by Q88DY8_PSEPK and Q88DY9_PSEPK.

metacyc:(R)-acetoin biosynthesis I
- H(+) + 2 pyruvate => (2S)-2-acetolactate + CO2 in the cytoplasm. R6F8DFDA3 (EC 2.2.1.6), encoded by Q88DY8_PSEPK and Q88DY9_PSEPK.

metacyc:(R)-acetoin biosynthesis II
- H(+) + 2 pyruvate => (2S)-2-acetolactate + CO2 in the cytoplasm. R6F8DFDA3 (EC 2.2.1.6), encoded by Q88DY8_PSEPK and Q88DY9_PSEPK.

metacyc:(S)-acetoin biosynthesis
- H(+) + 2 pyruvate => (2S)-2-acetolactate + CO2 in the cytoplasm. R6F8DFDA3 (EC 2.2.1.6), encoded by Q88DY8_PSEPK and Q88DY9_PSEPK.

metacyc:Methanobacterium thermoautotrophicum biosynthetic metabolism
- pyruvate + ATP + hydrogencarbonate => H(+) + oxaloacetate + ADP + phosphate in the cytoplasm. R726C5D38 (EC 6.4.1.1), encoded by Q88C36_PSEPK.

metacyc:fatty acid biosynthesis initiation II
- CoA + acetyl-[acyl-carrier protein] <=> acetyl-CoA + holo-[acyl-carrier protein] in the cytoplasm. R72F2416D (EC 2.3.1.-, 2.3.1.179, 2.3.1.180, 2.3.1.38, 2.3.1.41, 2.3.1.85, 2.3.1.86), encoded by Q88FC3_PSEPK.
- H(+) + acetyl-[acyl-carrier protein] + carboxyacetyl-[acyl-carrier protein] => acetoacetyl-[acyl-carrier protein] + CO2 + holo-[acyl-carrier protein] in the cytoplasm. RC1D5E0D2 (EC 2.3.1.-, 2.3.1.179, 2.3.1.180, 2.3.1.41, 2.3.1.85, 2.3.1.86), encoded by Q88FC3_PSEPK.

metacyc:superpathway of fatty acid biosynthesis initiation (E. coli)
- CoA + acetyl-[acyl-carrier protein] <=> acetyl-CoA + holo-[acyl-carrier protein] in the cytoplasm. R72F2416D (EC 2.3.1.-, 2.3.1.179, 2.3.1.180, 2.3.1.38, 2.3.1.41, 2.3.1.85, 2.3.1.86), encoded by Q88FC3_PSEPK.
- H(+) + acetyl-[acyl-carrier protein] + carboxyacetyl-[acyl-carrier protein] => acetoacetyl-[acyl-carrier protein] + CO2 + holo-[acyl-carrier protein] in the cytoplasm. RC1D5E0D2 (EC 2.3.1.-, 2.3.1.179, 2.3.1.180, 2.3.1.41, 2.3.1.85, 2.3.1.86), encoded by Q88FC3_PSEPK.

metacyc:phosphopantothenate biosynthesis III
- H(+) + NADPH + 2-dehydropantoate => NADP(+) + (R)-pantoate in the cytoplasm. R742C559C (EC 1.1.1.169), encoded by Q88IK1_PSEPK or Q88KG5_PSEPK or Q88N64_PSEPK.

metacyc:acetaldehyde biosynthesis I
- H(+) + NADH + acetaldehyde => ethanol + NAD(+) in the cytoplasm. R7440BED0 (EC 1.1.1.1, 1.1.1.71), encoded by Q88G86_PSEPK.

metacyc:pyruvate fermentation to ethanol II
- H(+) + NADH + acetaldehyde => ethanol + NAD(+) in the cytoplasm. R7440BED0 (EC 1.1.1.1, 1.1.1.71), encoded by Q88G86_PSEPK.

metacyc:bacterial bioluminescence
- 2 H(+) + FMN + NADPH => FMNH2 + NADP(+) in the cytoplasm. R77CA67D2 (EC 1.5.1.-, 1.5.1.38, 1.5.1.39), encoded by SSUE_PSEPK.

metacyc:two-component alkanesulfonate monooxygenase
- 2 H(+) + FMN + NADPH => FMNH2 + NADP(+) in the cytoplasm. R77CA67D2 (EC 1.5.1.-, 1.5.1.38, 1.5.1.39), encoded by SSUE_PSEPK.

kegg:Galactose metabolism
- diphosphate + UDP-D-glucose <=> H(+) + UTP + D-glucopyranose 1-phosphate(2-) in the cytoplasm. R77CEF789 (EC 2.7.7.64, 2.7.7.9), encoded by Q88GA4_PSEPK.

metacyc:UDP-glucose biosynthesis
- diphosphate + UDP-D-glucose <=> H(+) + UTP + D-glucopyranose 1-phosphate(2-) in the cytoplasm. R77CEF789 (EC 2.7.7.64, 2.7.7.9), encoded by Q88GA4_PSEPK.
- D-glucopyranose 6-phosphate <=> D-glucopyranose 1-phosphate(2-) in the cytoplasm. RF9C3EA19 (EC 5.4.2.2, 5.4.2.5, 5.4.2.8), encoded by Q88LZ9_PSEPK.

metacyc:stachyose degradation
- diphosphate + UDP-D-glucose <=> H(+) + UTP + D-glucopyranose 1-phosphate(2-) in the cytoplasm. R77CEF789 (EC 2.7.7.64, 2.7.7.9), encoded by Q88GA4_PSEPK.

metacyc:sucrose degradation II (sucrose synthase)
- diphosphate + UDP-D-glucose <=> H(+) + UTP + D-glucopyranose 1-phosphate(2-) in the cytoplasm. R77CEF789 (EC 2.7.7.64, 2.7.7.9), encoded by Q88GA4_PSEPK.
- D-glucopyranose 6-phosphate <=> D-glucopyranose 1-phosphate(2-) in the cytoplasm. RF9C3EA19 (EC 5.4.2.2, 5.4.2.5, 5.4.2.8), encoded by Q88LZ9_PSEPK.

metacyc:type I lipoteichoic acid biosynthesis (S. aureus)
- diphosphate + UDP-D-glucose <=> H(+) + UTP + D-glucopyranose 1-phosphate(2-) in the cytoplasm. R77CEF789 (EC 2.7.7.64, 2.7.7.9), encoded by Q88GA4_PSEPK.

metacyc:ferrichrome A biosynthesis
- H2O + 3-Methylglutaconyl-CoA => (S)-3-hydroxy-3-methylglutaryl-CoA in the cytoplasm. R7DBC9875 (EC 4.2.1.18), no gene assigned.

kegg:Isoquinoline alkaloid biosynthesis
- 3-(4-hydroxyphenyl)pyruvate + L-glutamate <=> 2-oxoglutarate + L-tyrosine in the cytoplasm. R7F0E3AF7 (EC 2.6.1.1, 2.6.1.5, 2.6.1.57, 2.6.1.9), encoded by Q88GX7_PSEPK or Q88LG1_PSEPK.

metacyc:(S)-reticuline biosynthesis I
- 3-(4-hydroxyphenyl)pyruvate + L-glutamate <=> 2-oxoglutarate + L-tyrosine in the cytoplasm. R7F0E3AF7 (EC 2.6.1.1, 2.6.1.5, 2.6.1.57, 2.6.1.9), encoded by Q88GX7_PSEPK or Q88LG1_PSEPK.

metacyc:4-hydroxyphenylpyruvate biosynthesis
- 3-(4-hydroxyphenyl)pyruvate + L-glutamate <=> 2-oxoglutarate + L-tyrosine in the cytoplasm. R7F0E3AF7 (EC 2.6.1.1, 2.6.1.5, 2.6.1.57, 2.6.1.9), encoded by Q88GX7_PSEPK or Q88LG1_PSEPK.

metacyc:L-tyrosine degradation II
- 3-(4-hydroxyphenyl)pyruvate + L-glutamate <=> 2-oxoglutarate + L-tyrosine in the cytoplasm. R7F0E3AF7 (EC 2.6.1.1, 2.6.1.5, 2.6.1.57, 2.6.1.9), encoded by Q88GX7_PSEPK or Q88LG1_PSEPK.

metacyc:L-tyrosine degradation III
- 3-(4-hydroxyphenyl)pyruvate + L-glutamate <=> 2-oxoglutarate + L-tyrosine in the cytoplasm. R7F0E3AF7 (EC 2.6.1.1, 2.6.1.5, 2.6.1.57, 2.6.1.9), encoded by Q88GX7_PSEPK or Q88LG1_PSEPK.

metacyc:L-tyrosine degradation IV (to 4-methylphenol)
- 3-(4-hydroxyphenyl)pyruvate + L-glutamate <=> 2-oxoglutarate + L-tyrosine in the cytoplasm. R7F0E3AF7 (EC 2.6.1.1, 2.6.1.5, 2.6.1.57, 2.6.1.9), encoded by Q88GX7_PSEPK or Q88LG1_PSEPK.

metacyc:atromentin biosynthesis
- 3-(4-hydroxyphenyl)pyruvate + L-glutamate <=> 2-oxoglutarate + L-tyrosine in the cytoplasm. R7F0E3AF7 (EC 2.6.1.1, 2.6.1.5, 2.6.1.57, 2.6.1.9), encoded by Q88GX7_PSEPK or Q88LG1_PSEPK.

metacyc:rosmarinic acid biosynthesis I
- 3-(4-hydroxyphenyl)pyruvate + L-glutamate <=> 2-oxoglutarate + L-tyrosine in the cytoplasm. R7F0E3AF7 (EC 2.6.1.1, 2.6.1.5, 2.6.1.57, 2.6.1.9), encoded by Q88GX7_PSEPK or Q88LG1_PSEPK.

metacyc:3-oxoadipate degradation
- CoA + 3-oxoadipyl-CoA => acetyl-CoA + succinyl-CoA in the cytoplasm. R7F3F9CD7 (EC 2.3.1.16, 2.3.1.174), encoded by Q88HS3_PSEPK or Q88N39_PSEPK.
- 3-oxoadipate + succinyl-CoA => 3-oxoadipyl-CoA + succinate in the cytoplasm. RF09BEF23 (EC 2.8.3.6), encoded by PCAJ_PSEPK and Q88FX5_PSEPK.

metacyc:benzoyl-CoA degradation I (aerobic)
- CoA + 3-oxoadipyl-CoA => acetyl-CoA + succinyl-CoA in the cytoplasm. R7F3F9CD7 (EC 2.3.1.16, 2.3.1.174), encoded by Q88HS3_PSEPK or Q88N39_PSEPK.

metacyc:4-amino-2-methyl-5-diphosphomethylpyrimidine biosynthesis
- ATP + 4-amino-2-methyl-5-(phosphooxymethyl)pyrimidine => 4-amino-2-methyl-5-(diphosphonooxymethyl)pyrimidine + ADP in the cytoplasm. R81D753DC (EC 2.7.4.7), encoded by Q88DP2_PSEPK.

metacyc:4-aminobutanoate degradation I
- succinate semialdehyde + L-glutamate <=> 4-aminobutanoate + 2-oxoglutarate in the cytoplasm. R835EDBFE (EC 2.6.1.19), encoded by DAVT_PSEPK or Q88FI7_PSEPK.

metacyc:4-aminobutanoate degradation III
- succinate semialdehyde + L-glutamate <=> 4-aminobutanoate + 2-oxoglutarate in the cytoplasm. R835EDBFE (EC 2.6.1.19), encoded by DAVT_PSEPK or Q88FI7_PSEPK.

metacyc:4-aminobutanoate degradation V
- succinate semialdehyde + L-glutamate <=> 4-aminobutanoate + 2-oxoglutarate in the cytoplasm. R835EDBFE (EC 2.6.1.19), encoded by DAVT_PSEPK or Q88FI7_PSEPK.

metacyc:GABA shunt
- succinate semialdehyde + L-glutamate <=> 4-aminobutanoate + 2-oxoglutarate in the cytoplasm. R835EDBFE (EC 2.6.1.19), encoded by DAVT_PSEPK or Q88FI7_PSEPK.
- H(+) + L-glutamate => CO2 + 4-aminobutanoate in the cytoplasm. RAC97DA3F (EC 4.1.1.15), encoded by SPEA_PSEPK.

metacyc:L-glutamate degradation IV
- succinate semialdehyde + L-glutamate <=> 4-aminobutanoate + 2-oxoglutarate in the cytoplasm. R835EDBFE (EC 2.6.1.19), encoded by DAVT_PSEPK or Q88FI7_PSEPK.
- H(+) + L-glutamate => CO2 + 4-aminobutanoate in the cytoplasm. RAC97DA3F (EC 4.1.1.15), encoded by SPEA_PSEPK.

metacyc:L-ornithine biosynthesis II
- ATP + L-glutamate => L-gamma-glutamyl phosphate(2-) + ADP in the cytoplasm. RBA1EB653 (EC 2.7.2.11), encoded by PROB_PSEPK.
- H(+) + L-gamma-glutamyl phosphate(2-) + NADPH => L-glutamate 5-semialdehyde + NADP(+) + phosphate in the cytoplasm. R83963088 (EC 1.2.1.41), encoded by PROA_PSEPK.

metacyc:L-glutamate biosynthesis I
- H(+) + 2-oxoglutarate + L-glutamine + NADPH => NADP(+) + 2 L-glutamate in the cytoplasm. R83ED5B3 (EC 1.4.1.13), encoded by Q88CV4_PSEPK and Q88CV5_PSEPK.

metacyc:L-glutamine degradation II
- H(+) + 2-oxoglutarate + L-glutamine + NADPH => NADP(+) + 2 L-glutamate in the cytoplasm. R83ED5B3 (EC 1.4.1.13), encoded by Q88CV4_PSEPK and Q88CV5_PSEPK.

metacyc:L-carnitine degradation III
- NAD(+) + (S)-malate => NADH + CO2 + pyruvate in the cytoplasm. R841CD691 (EC 1.1.1.38, 1.1.1.39), encoded by Q88CU5_PSEPK.

metacyc:L-malate degradation II
- NAD(+) + (S)-malate => NADH + CO2 + pyruvate in the cytoplasm. R841CD691 (EC 1.1.1.38, 1.1.1.39), encoded by Q88CU5_PSEPK.

seed:Fructose utilization
- D-fructose 1-phosphate + ATP <=> H(+) + D-fructose 1,6-bisphosphate + ADP in the cytoplasm. R84A2AC57 (EC 2.7.1.56), encoded by Q88PQ4_PSEPK.

seed:Fructose utilization/Fructose1P to Fructose16BP
- D-fructose 1-phosphate + ATP <=> H(+) + D-fructose 1,6-bisphosphate + ADP in the cytoplasm. R84A2AC57 (EC 2.7.1.56), encoded by Q88PQ4_PSEPK.

seed:Fructose utilization/Fructose to Fructose6P
- D-fructose 1-phosphate + ATP <=> H(+) + D-fructose 1,6-bisphosphate + ADP in the cytoplasm. R84A2AC57 (EC 2.7.1.56), encoded by Q88PQ4_PSEPK.

metacyc:petrobactin biosynthesis
- 3-dehydroshikimate => H2O + 3,4-dihydroxybenzoate in the cytoplasm. R86643700 (EC 4.2.1.118), encoded by Q88JU3_PSEPK.

metacyc:quinate degradation I
- 3-dehydroshikimate => H2O + 3,4-dihydroxybenzoate in the cytoplasm. R86643700 (EC 4.2.1.118), encoded by Q88JU3_PSEPK.
- H2O + 3-dehydroshikimate <=> 3-dehydroquinate in the cytoplasm. RA273BC1A (EC 4.2.1.10), encoded by AROQ1_PSEPK or AROQ2_PSEPK or Q88IJ6_PSEPK.

metacyc:quinate degradation II
- 3-dehydroshikimate => H2O + 3,4-dihydroxybenzoate in the cytoplasm. R86643700 (EC 4.2.1.118), encoded by Q88JU3_PSEPK.
- H2O + 3-dehydroshikimate <=> 3-dehydroquinate in the cytoplasm. RA273BC1A (EC 4.2.1.10), encoded by AROQ1_PSEPK or AROQ2_PSEPK or Q88IJ6_PSEPK.

metacyc:shikimate degradation I
- 3-dehydroshikimate => H2O + 3,4-dihydroxybenzoate in the cytoplasm. R86643700 (EC 4.2.1.118), encoded by Q88JU3_PSEPK.

metacyc:shikimate degradation II
- 3-dehydroshikimate => H2O + 3,4-dihydroxybenzoate in the cytoplasm. R86643700 (EC 4.2.1.118), encoded by Q88JU3_PSEPK.

metacyc:catechol degradation to 2-oxopent-4-enoate I
- catechol + O2 => H(+) + (2Z,4E)-2-hydroxy-6-oxohexa-2,4-dienoate in the cytoplasm. R869372A1 (EC 1.13.11.2), encoded by pWW0_097.
- (2Z,4E)-2-hydroxy-6-oxohexa-2,4-dienoate + H2O => H(+) + 2-oxopent-4-enoate + formate in the cytoplasm. RB8835E54 (EC 3.7.1.9), encoded by pWW0_095.